CL_bin_17_pep (JianfengLiu1/Biohydrogen_GEMs_iMeta), a genome-scale metabolic model of an organism or community that the file does not name: subsystems with one or two reactions
The model file names no subsystems; reactions are grouped by the subsystem or pathway that their identifiers have in BiGG, VMH, KEGG or MetaCyc, so a group may be only a fragment of its pathway.

Alternate Carbon
- H+ + L-Lactaldehyde + NADPH <-> 1,3-Propanediol + NADP+ in the cytosol. 1,3-propanediol dehydrogenase, encoded by CL_bin_17_GM000589.
- D-Mannose <-> D-Glucose in the cytosol. Manose epimerase, no gene assigned.

Pantothenate and CoA biosynthesis
- 2-Dehydropantoate <-> 3-Methyl-2-oxobutanoate + Formaldehyde in the cytosol. 2-dehydropantoate formaldehyde-lyase (3-methyl-2-oxobutanoate-forming) (EC 2.1.2.11, 4.1.2.12), no gene assigned.

Urea cycle and metabolism of amino groups
- 4-Aminobutanal + H2O + NADP+ <-> 4-Aminobutanoate + 2 H+ + NADPH in the cytosol. 4-Aminobutyraldehyde:NAD+ oxidoreductase (EC 1.2.1.3), no gene assigned.

Alternate Carbon, Ascorbate and Aldarate Metabolism
- 5-Dehydro-4-deoxy-D-glucarate + H+ -> 2 5 Dioxopentanoate + CO2 + H2O in the cytosol. 5 dehydro 4 deoxyglucarate dehydratase   decarboxylating, no gene assigned.
- 2 5 Dioxopentanoate + H2O + NADP+ <-> 2-Oxoglutarate + 2 H+ + NADPH in the cytosol. Ketoglutarate semialdehyde dehydrogenase, no gene assigned.

Alanine, aspartate and glutamate metabolism
- 4-Aminobutanoate + Pyruvate -> L-Alanine + Succinic semialdehyde in the cytosol. A4PA, no gene assigned.

Lipids
- NAD+ + Palmitoyl-CoA (n-C16:0CoA) <-> H+ + Trans-Hexadec-2-enoyl-CoA + NADH in the cytosol. Acyl-CoA dehydrogenase (hexadecanoyl-CoA), no gene assigned.
- Acetyl-CoA + 17 H+ + 6 Malonyl CoA + 12 NADPH -> 6 CO2 + 7 CoA + 5 H2O + 12 NADP+ + Tetradecanoate (n-C14:0) in the cytosol. B-ketoacyl synthetase (n-C14:0) (EC 2.3.1.41), encoded by (CL_bin_17_GM000050 and CL_bin_17_GM000156 and CL_bin_17_GM000767) or (CL_bin_17_GM000050 and CL_bin_17_GM000156 and CL_bin_17_GM000282 and CL_bin_17_GM000767).

Selenoamino acid metabolism
- O-Acetyl-L-serine + Selenide -> Acetate + Selenocysteine in the cytosol. O3-Acetyl-L-serine acetate-lyase (adding hydrogen sulfide), cytosol (EC 2.5.1.47), no gene assigned.
- NADPH + Selenocysteine -> L-Alanine + NADP+ + Selenide in the cytosol. Selenocysteine lyase (nadph), encoded by CL_bin_17_GM000752.

Nucleotides and nucleic acids
- ATP + Deoxycytidine -> ADP + DCMP + H+ in the cytosol. Deoxycytidine kinase (EC 2.7.1.145, 2.7.1.213, 2.7.1.74), encoded by CL_bin_17_GM000426.
- ATP + 2-(Formamido)-N1-(5-phospho-D-ribosyl)acetamidine -> ADP + 5-amino-1-(5-phospho-D-ribosyl)imidazole + H+ + Phosphate in the cytosol. Phosphoribosylaminoimidazole synthetase (EC 6.3.3.1), encoded by CL_bin_17_GM000764.

Nucleotides
- DAMP + DATP <-> 2 DADP in the cytosol. Adenylate kinase (d form), encoded by CL_bin_17_GM001050.
- ADPglucose + H2O -> AMP + D-Glucose 1-phosphate + 2 H+ in the cytosol. ADPglucose diphosphatase (EC 3.6.1.13, 3.6.1.21, 3.6.1.9), no gene assigned.

aminophosphonate metabolism
- 2-Aminoethylphosphonate + Pyruvate -> Phosphonoacetaldehyde + L-Alanine + H+ in the cytosol. 2 aminoethylphosphonate pyruvate transaminase (EC 2.6.1.37), no gene assigned.

IMP Biosynthesis
- 5-amino-1-(5-phospho-D-ribosyl)imidazole + CO2 <-> 5-amino-1-(5-phospho-D-ribosyl)imidazole-4-carboxylate + H+ in the cytosol. Phosphoribosylaminoimidazole carboxylase (EC 4.1.1.21), encoded by CL_bin_17_GM000766 or CL_bin_17_GM000867.

Histidine metabolism
- Allantoate + H2O <-> (-)-Ureidoglycolate + Urea in the cytosol. Allantoate amidinohydrolase  reversible (EC 3.5.3.4), no gene assigned.
- ATP + Alpha-D-Ribose 5-phosphate <-> AMP + H+ + 5-Phospho-alpha-D-ribose 1-diphosphate in the cytosol. Phosphoribosylpyrophosphate synthetase (EC 2.7.6.1), encoded by CL_bin_17_GM000939.

Ubiquinone and other terpenoid-quinone biosynthesis
- 2-Demethylmenaquinol 8 + S-Adenosyl-L-methionine -> S-Adenosyl-L-homocysteine + 3 H+ + Menaquinone 8 in the cytosol. AMMQLT8_2, no gene assigned.
- All-trans-Heptaprenyl diphosphate + Isopentenyl diphosphate -> All-trans-Octaprenyl diphosphate + Diphosphate in the cytosol. R05611, no gene assigned.

Cofactor and Prosthetic Group Biosynthesis, Pantothenate and CoA Biosynthesis
- ATP + H+ + Pantetheine 4'-phosphate -> Dephospho-CoA + Diphosphate in the cytosol. ATP:pantetheine-4'-phosphate adenylyltransferase (EC 2.7.7.3), no gene assigned.

Urea cycle/amino group metabolism
- L-Arginine + H2O -> Ornithine + Urea in the cytosol. Arginase (EC 3.5.3.1), encoded by CL_bin_17_GM000148.

Phenylalanine, tyrosine and tryptophan biosynthesis
- L-Arogenate + NAD+ -> CO2 + H+ + NADH + L-Tyrosine in the cytosol. ARNO, encoded by CL_bin_17_GM001188.
- L-Arogenate -> CO2 + H2O + L-Phenylalanine in the cytosol. L-Arogenate hydro-lyase (EC 4.2.1.51, 4.2.1.91), encoded by CL_bin_17_GM001192.

Aromatic Compound degradation
- ATP + Benzoate + CoA + 4 H+ -> AMP + Benzoyl-CoA + Diphosphate in the cytosol. Benzoate CoA ligase (EC 6.2.1.25), no gene assigned.
- CoA + 4 H+ + O-Succinylbenzoyl-CoA <-> Benzoyl-CoA + Succinyl-CoA in the cytosol. Benzoylsuccinyl-CoA thiolase, no gene assigned.

Lysine degradation
- Acetoacetate + Butanoyl-CoA -> Acetoacetyl-CoA + Butyrate (n-C4:0) in the cytosol. BUTCT2, encoded by CL_bin_17_GM000959 and CL_bin_17_GM000960.

ROS Detoxification
- 2 Hydrogen peroxide -> 2 H2O + O2 in the cytosol. Catalase (EC 1.11.1.21, 1.11.1.6), encoded by CL_bin_17_GM000346.

Pyrimidine metabolism (De novo)
- N-Carbamoyl-L-aspartate + H+ <-> (S)-Dihydroorotate + H2O in the cytosol. DHR_1, no gene assigned.

NAD Metabolism
- Deamino-NAD+ + H2O -> AMP + 2 H+ + Nicotinate D-ribonucleotide in the cytosol. Deamino-NAD+ nucleotidohydrolase (EC 3.6.1.22, 3.6.1.9), encoded by CL_bin_17_GM000150.
- Phosphate + N Ribosylnicotinamide <-> H+ + Nicotinamide + Alpha-D-Ribose 1-phosphate in the cytosol. Purine nucleoside phosphorylase (EC 2.4.2.1), encoded by CL_bin_17_GM000527.

Polyprenyl Metabolism
- Farnesyl diphosphate + 7 Isopentenyl diphosphate -> All trans Decaprenyl diphosphate + 7 Diphosphate in the cytosol. Decaprenyl synthase (EC 2.5.1.91), encoded by CL_bin_17_GM000872.
- All trans Decaprenyl diphosphate + Isopentenyl diphosphate + H+ -> Diphosphate + Undecaprenyl diphosphate in the cytosol. Undecaprenyl-diphosphate synthase, encoded by CL_bin_17_GM000872.

Pyrimidine catabolism
- 5,6-dihydrouracil + NADP+ <-> H+ + NADPH + Uracil in the cytosol. Dihydrouracil dehydrogenase (NADP) (EC 1.3.1.2), no gene assigned.
- N-Carbamoyl-beta-alanine + H2O + 2 H+ -> Beta-Alanine + CO2 + Ammonium in the cytosol. B-ureidopropionase (EC 3.5.1.6), encoded by CL_bin_17_GM000667.

Energy Metabolism
- FADH2 + Menaquinone 8 -> FAD + Menaquinol 8 in the cytosol. Menaquinone:FAD oxidoreductase, encoded by CL_bin_17_GM000298.

Fatty Acid Metabolism
- ATP + 9 CoA + 8 FAD + 8 H2O + 8 NAD+ + Octadecanoate (n-C18:0) -> 9 Acetyl-CoA + AMP + 8 FADH2 + 8 H+ + 8 NADH + Diphosphate in the cytosol. Fatty acid oxidation (octadecanoate), no gene assigned.
- 4 H+ + Hexadecanoate (n-C16:0) + Malonyl CoA + 3 NADPH + O2 -> CO2 + CoA + 3 H2O + 3 NADP+ + Octadecenoate (n-C18:1) in the cytosol. Fatty acid synthase  n C181, no gene assigned.

Iron uptake and metabolism
- 2 Citrate + Iron (Fe3+) <-> Fe(III)dicitrate in the cytosol. Ferric dicitrate chelation, spontaneous (no gene).
- Iron (Fe3+) + Pyoverdine P putida specific <-> Ferrypyoverdine P putida KT2440 specific in the extracellular space. Ferripyoverdine complex formation  P putida KT2440 specific, spontaneous (no gene).

One carbon pool by folate
- N1-(5-Phospho-D-ribosyl)glycinamide + H2O + 5,10-Methenyltetrahydrofolate -> N2-Formyl-N1-(5-phospho-D-ribosyl)glycinamide + 2 H+ + 5,6,7,8-Tetrahydrofolate in the cytosol. FGFT_1, encoded by CL_bin_17_GM000763.
- S Aminomethyldihydrolipoylprotein CH6NS2X + 5,6,7,8-Tetrahydrofolate -> Dihydrolipolprotein H2S2X + 5,10-Methylenetetrahydrofolate + Ammonium in the cytosol. Glycine cleavage complex (EC 2.1.2.10), encoded by CL_bin_17_GM001084.

Cholesterol metabolism
- Farnesyl diphosphate + Isopentenyl diphosphate -> Geranylgeranyl diphosphate + Diphosphate in the cytosol. Farnesyltranstransferase (EC 2.5.1.29), encoded by CL_bin_17_GM000114 or CL_bin_17_GM001098.

Energy Production and Conversion
- Glyceraldehyde 3-phosphate + NAD+ + Phosphate -> 3-Phospho-D-glyceroyl phosphate + NADH + H+ in the cytosol. Glyceraldehyde-3-phosphate dehydrogenase, encoded by CL_bin_17_GM000588.

Glycine, serine and threonine metabolism
- Glycine + H+ + Lipoylprotein S2X -> S Aminomethyldihydrolipoylprotein CH6NS2X + CO2 in the cytosol. Glycine-cleavage complex (EC 1.4.4.2), encoded by CL_bin_17_GM000132 and CL_bin_17_GM001084.
- L-Serine <-> D-Serine in the cytosol. Serine racemase (EC 5.1.1.10, 5.1.1.18), encoded by CL_bin_17_GM000249 or CL_bin_17_GM000319 or CL_bin_17_GM001151.

Putative Transporters
- 4-Aminobutanoate [cytosol] + L-Glutamate [extracellular space] <-> 4-Aminobutanoate [extracellular space] + L-Glutamate [cytosol]. 4-aminobutyrate/glutamate antiport, no gene assigned.

Glyoxylate Metabolism
- ATP + (R)-Glycerate -> 3-Phospho-D-glycerate + ADP + H+ in the cytosol. Glycerate kinase (EC 2.7.1.31), encoded by CL_bin_17_GM000062.

Glyoxylate and dicarboxylate metabolism
- Glycolate + O2 -> Glyoxylate + Hydrogen peroxide in the cytosol. Glycolate oxidase (EC 1.1.3.15), no gene assigned.
- (R)-3-Hydroxybutyryl-CoA <-> Crotonoyl-CoA + H2O in the cytosol. (3R)-3-Hydroxybutanoyl-CoA hydro-lyase (EC 4.2.1.55), encoded by CL_bin_17_GM000412 or CL_bin_17_GM000962.

Photorespiration/Glyoxylate Degredation
- Glyoxylate + H+ + NADH + Ammonium -> Glycine + H2O + NAD+ in the cytosol. Gylcine dehydrogenase (deamidating), encoded by CL_bin_17_GM000029.

Lipid Metabolism
- ATP + Glycerol -> ADP + Glycerol 3-phosphate + H+ in the cytosol. Glycerol kinase (reversible), encoded by CL_bin_17_GM000730.
- H2O + NAD+ <-> AMP + NMN + 2 H+ in the cytosol. NAD diphosphatase, peroxisomal, encoded by CL_bin_17_GM000782.

Glutathione metabolism
- 2 Reduced glutathione + Hydrogen peroxide -> Oxidized glutathione + 2 H2O in the cytosol. Glutathione peridoxase (EC 1.11.1.9), encoded by CL_bin_17_GM000587.
- Reduced glutathione + H2O -> Cys Gly + L-Glutamate in the cytosol. Glutathione hydralase (periplasmic) (EC 3.4.19.13), encoded by CL_bin_17_GM000379.

Nitrite metabolism
- 2 H+ + Hydroxylamine + NADH <-> H2O + NAD+ + Ammonium in the cytosol. Hydroxylamine reductase (EC 1.7.1.10, 1.7.99.1), encoded by CL_bin_17_GM001094.

Fatty Acid Degradation
- (S)-3-Hydroxybutanoyl-CoA + 4 H+ -> Crotonyl-CoA + H2O in the cytosol. HBCH, encoded by CL_bin_17_GM000962.
- (R)-3-Hydroxybutyryl-CoA + H2O -> (R)-3-Hydroxybutanoate + CoA + H+ in the cytosol. R hydroxy acyl CoA thioesterase  C40, no gene assigned.

Teichoic acid biosynthesis
- All trans Hexaprenyl diphosphate + Isopentenyl diphosphate -> All-trans-Heptaprenyl diphosphate + Diphosphate in the cytosol. Trans-hexaprenyltranstransferase (EC 2.5.1.-), encoded by CL_bin_17_GM000114.

Amino acid metabolism: Valine, Leucine and Isoleucine biosynthesis
- (S)-2-Aceto-2-hydroxybutanoate -> (R)-3-Hydroxy-3-methyl-2-oxopentanoate in the cytosol. Ketol-acid reductoisomerase, encoded by CL_bin_17_GM000844.
- (R)-3-Hydroxy-3-methyl-2-oxopentanoate + H+ + NADPH -> (R)-2,3-Dihydroxy-3-methylpentanoate + NADP+ in the cytosol. Ketol-acid reductoisomerase, (R)-2,3-Dihydroxy-3-methylpentanoate forming, encoded by CL_bin_17_GM000844.

Fatty acid elongation
- Acetyl-CoA + 20 H+ + 7 Malonyl CoA + 14 NADPH -> 7 CO2 + 8 CoA + 6 H2O + Hexadecanoate (n-C16:0) + 14 NADP+ in the cytosol. B-ketoacyl synthetase (palmitate, n-C16:0) (EC 2.3.1.41, 2.3.1.85), encoded by CL_bin_17_GM000156 or (CL_bin_17_GM000050 and CL_bin_17_GM000156 and CL_bin_17_GM000767).

Starch and sucrose metabolism
- H2O + Maltose 6'-phosphate <-> D-Glucose 6-phosphate + D-Glucose in the cytosol. Maltose 6  phosphate glucosidase (EC 3.2.1.122), no gene assigned.
- H2O + Maltose -> 2 D-Glucose in the cytosol. Alpha glucosidase (EC 3.2.1.20), encoded by CL_bin_17_GM000577.

Cysteine and methionine metabolism
- L-Methionine <-> D-Methionine in the cytosol. METRR, encoded by CL_bin_17_GM000249 or CL_bin_17_GM001151.

Methylglyoxal Metabolism
- Dihydroxyacetone phosphate -> Methylglyoxal + Phosphate in the cytosol. Methylglyoxal synthase (EC 4.2.3.3), spontaneous (no gene).

Oxidoreduction of electron transfer metabolites
- 4.5 H+ [cytosol] + NADH [cytosol] + Ubiquinone-8 [cytosol] -> 3.5 H+ [extracellular space] + NAD+ [cytosol] + Ubiquinol-8 [cytosol]. NADH dehydrogenase (ubiquinone-8 & 3.5 protons) (EC 1.6.5.3), encoded by CL_bin_17_GM000718 and CL_bin_17_GM000719 and CL_bin_17_GM000722.

Nicotinate and nicotinamide metabolism
- H+ + Nicotinate + 5-Phospho-alpha-D-ribose 1-diphosphate <-> Nicotinate D-ribonucleotide + Diphosphate in the cytosol. NAPRTase (rev) (EC 2.4.2.11), no gene assigned.

Biomass and maintenance functions
- ATP + H2O -> ADP + H+ + Phosphate in the cytosol. Nucleoside-triphosphatase (ATP) (EC 3.6.1.15, 3.6.1.3, 3.6.1.5, 3.6.1.8, 3.6.3.1, 3.6.3.10, 3.6.3.11, 3.6.3.12, 3.6.3.14, 3.6.3.15, 3.6.3.16, 3.6.3.17, 3.6.3.18, 3.6.3.19, 3.6.3.2, 3.6.3.20, 3.6.3.21, 3.6.3.22, 3.6.3.23, 3.6.3.24, 3.6.3.25, 3.6.3.26, 3.6.3.27, 3.6.3.28, 3.6.3.29, 3.6.3.3, 3.6.3.30, 3.6.3.31, 3.6.3.32, 3.6.3.33, 3.6.3.34, 3.6.3.35, 3.6.3.36, 3.6.3.37, 3.6.3.38, 3.6.3.39, 3.6.3.4, 3.6.3.40, 3.6.3.41, 3.6.3.42, 3.6.3.43, 3.6.3.44, 3.6.3.46, 3.6.3.47, 3.6.3.48, 3.6.3.49, 3.6.3.5, 3.6.3.50, 3.6.3.51, 3.6.3.52, 3.6.3.53, 3.6.3.54, 3.6.3.6, 3.6.3.7, 3.6.3.8, 3.6.3.9, 3.6.4.1, 3.6.4.10, 3.6.4.11, 3.6.4.12, 3.6.4.13, 3.6.4.2, 3.6.4.3, 3.6.4.4, 3.6.4.5, 3.6.4.6, 3.6.4.7, 3.6.4.8, 3.6.4.9), encoded by CL_bin_17_GM000322.
- ATP + H2O -> ADP + H+ + Phosphate in the cytosol. ATP maintenance requirement (EC 3.6.1.15, 3.6.1.3, 3.6.1.5), no gene assigned.

Nitrogen metabolism
- 2 H+ [periplasm] + Nitrite [periplasm] + 3 Ubiquinol-8 [cytosol] -> 2 H2O [periplasm] + Ammonium [periplasm] + 3 Ubiquinone-8 [cytosol]. Nitrite Reductase (Ubiquinole-8, periplasm), no gene assigned.
- 2 H+ [periplasm] + 3 Menaquinol 8 [cytosol] + Nitrite [periplasm] -> 2 H2O [periplasm] + 3 Menaquinone 8 [cytosol] + Ammonium [periplasm]. Nitrite Reductase (Menaquinole-8, periplasm), no gene assigned.

Vitamin B6 metabolism
- 2-Oxoglutarate + Pyridoxamine 5'-phosphate -> D-Glutamate + Pyridoxal 5'-phosphate in the cytosol. P52O, no gene assigned.

TCA cycle
- ATP + Bicarbonate + Pyruvate -> ADP + H+ + Oxaloacetate + Phosphate in the cytosol. Pyruvate carboxylase (EC 6.4.1.1), encoded by CL_bin_17_GM000383.

Glycolysis
- CoA + FMN C17H19N4O9P + H+ + Pyruvate -> Acetyl-CoA + CO2 + Reduced FMN in the cytosol. PDH2, encoded by CL_bin_17_GM000622.

Phosphonate and phosphate metabolism
- Phosphonoacetaldehyde + H2O + H+ + NAD+ -> NADH + Phosphonoacetate in the cytosol. PHHL2, encoded by CL_bin_17_GM000738.
- H2O + Phosphonoacetate <-> Acetate + 3 H+ + Phosphate in the cytosol. PHHL, no gene assigned.

Anaplerotic Reactions
- H2O + Diphosphate -> H+ + 2 Phosphate in the cytosol. Inorganic diphosphatase (EC 3.6.1.1), encoded by CL_bin_17_GM000935.
- ATP + Oxaloacetate -> ADP + CO2 + Phosphoenolpyruvate in the cytosol. Phosphoenolpyruvate carboxykinase (EC 4.1.1.49), encoded by CL_bin_17_GM000394.

Propanoate metabolism
- ATP + Bicarbonate + Propanoyl-CoA -> ADP + H+ + (S)-Methylmalonyl-CoA + Phosphate in the cytosol. Propionyl-CoA carboxylase (EC 6.4.1.3), encoded by CL_bin_17_GM000531.

Vitamins and Cofactor Biosynthesis
- D-4'-Phosphopantothenate + CTP + L-Cysteine -> N-((R)-4-Phosphopantothenoyl)-L-cysteine + CDP + H+ + Phosphate in the cytosol. Phosphopantothenate-cysteine ligase (EC 6.3.2.5), no gene assigned.

Translation
- Alpha-D-Ribose 5-phosphate + Uracil -> H2O + Pseudouridine 5 phosphate in the cytosol. Pseudouridylate synthase, no gene assigned.

Carbohydrate Metabolism
- ATP + D-Ribose -> ADP + Alpha-D-Ribose 5-phosphate + H+ in the cytosol. Ribokinase reversible, encoded by CL_bin_17_GM000549.

PEP-dependent transporter
- Phosphoenolpyruvate [cytosol] + D-Sorbitol [extracellular space] -> Pyruvate [cytosol] + D-Sorbitol 6-phosphate [cytosol]. D-sorbitol transport via PEP:Pyr PTS, encoded by CL_bin_17_GM000554.
- H2O [cytosol] + Phosphoenolpyruvate [cytosol] + UDP-N-acetyl-3-O-(1-carboxyvinyl)-D-glucosamine [extracellular space] -> 3 H+ [cytosol] + Phosphate [cytosol] + Pyruvate [cytosol] + UDP-N-acetyl-3-O-(1-carboxyvinyl)-D-glucosamine [cytosol]. UACCpts, no gene assigned.

Phosphate and sulfur
- 3 H2O + Hydrogen sulfide + 3 NADP+ <-> 5 H+ + 3 NADPH + Sulfite in the cytosol. Sulfite reductase  NADPH2 (EC 1.8.1.2), no gene assigned.

Sulfur Cysteine and methionine metabolism
- 6 Reduced ferredoxin + 8 H+ + Sulfite -> 6 Oxidized ferredoxin + 3 H2O + Hydrogen sulfide in the cytosol. Ferredoxin-sulfite reductase (EC 1.8.7.1), no gene assigned.

Thiamine metabolism
- ATP + Thiamin -> AMP + H+ + Thiamine diphosphate in the cytosol. Thiamine diphosphokinase (EC 2.7.6.2), no gene assigned.

Tryptophan metabolism
- 2-Oxoglutarate + L-Tryptophan <-> L-Glutamate + Indolepyruvate in the cytosol. Tryptophan transaminase (EC 2.6.1.27), encoded by CL_bin_17_GM001168 or CL_bin_17_GM001239.

Aminosugar metabolism
- H2O + UDP-N-acetyl-D-glucosamine <-> N-Acetyl-D-mannosamine + H+ + UDP in the cytosol. UDP-N-acetyl-D-glucosamine 2-epimerase (Hydrolysis) (EC 3.2.1.183, 5.1.3.14, 5.1.3.7), encoded by CL_bin_17_GM001234.

Amino sugar and nucleotide sugar metabolism
- H+ + NADH + UDP-N-acetyl-3-O-(1-carboxyvinyl)-D-glucosamine -> NAD+ + UDP-N-acetylmuramate in the cytosol. UAGHD, encoded by CL_bin_17_GM000826.

Channel-type facilitator
- Zinc [extracellular space] -> Zinc [cytosol]. Cation Diffusion Facilitator (Cdf) Tcdb:2.A.4.2.3, encoded by CL_bin_17_GM000866.